output (mishakula-group/BioEMMA_article): citrate lyase activation
Organism: an organism or community that the file does not name
3 reactions and 6 genes.

- ATP + Acetate + Citrate (pro-3S)-lyase (thiol form) → PPi + H+ + AMP + Citrate (pro-3S)-lyase (acetyl form) in the cytosol. Acetate:citrate-(pro-3S)-lyase(thiol-form) ligase (AMP-forming) (EC 6.2.1.22), encoded by GJPNBCKF_03166.
- ATP + Dephospho-CoA ⇌ Adenine + 2'-(5''-triphosphoribosyl)-3'-dephospho-CoA in the cytosol. ATP:3'-dephospho-CoA 5-triphosphoribosyltransferase (EC 2.4.2.52, 2.7.8.25), encoded by GJPNBCKF_03161.
- H+ + O2 + NADH + phenazine-1-carboxylic acid ⇌ H2O + CO2 + NAD + 1-hydroxyphenazine in the cytosol. 1-hydroxyphenazine synthase (EC 4.1.3.34), encoded by (GJPNBCKF_03163 and GJPNBCKF_03164) or GJPNBCKF_00294 or GJPNBCKF_01537.